EMBL GEMs Photobacterium leiognathi ATCC 25521: Alanine and Aspartate Metabolism
Organism: Photobacterium leiognathi ATCC 25521
10 reactions and 11 genes.
The model file names no subsystems; reactions are grouped by the subsystem or pathway that their identifiers have in BiGG, VMH, KEGG or MetaCyc, so a group may be only a fragment of its pathway.

1. Alanine racemase (ALAR), EC 5.1.1.1
   L-Alanine <=> D-Alanine  (cytosol)
   Genes: WP_045064929.1

2. D-Amino acid dehydrogenase (DAAD), EC 1.4.99.1
   D-Alanine + FAD + H2O => FADH2 + Ammonium + Pyruvate  (cytosol)
   Genes: WP_045062497.1

3. L-alanine transaminase (ALATA_L), EC 2.6.1.2
   2-Oxoglutarate + L-Alanine <=> L-Glutamate + Pyruvate  (cytosol)
   Genes: WP_008987652.1 or WP_045064281.1

4. Aspartate transaminase (ASPTA), EC 2.6.1.1
   2-Oxoglutarate + L-Aspartate <=> L-Glutamate + Oxaloacetate  (cytosol)
   Genes: WP_008986821.1 or WP_045062234.1 or WP_045064281.1

5. E L-alanine-alpha-keto acid aminotransferase (ASPTA6), EC 2.6.1.12
   L-Alanine + Oxaloacetate <=> L-Aspartate + Pyruvate  (cytosol)
   Genes: WP_045063232.1

6. Asparagine synthase (glutamine-hydrolysing) (ASNS1), EC 6.3.5.4
   L-Aspartate + ATP + L-Glutamine + H2O => AMP + L-Asparagine + L-Glutamate + H+ + Diphosphate  (cytosol)
   Genes: WP_008986525.1

7. L-asparaginase (ASNN), EC 3.5.1.38
   L-Asparagine + H2O => L-Aspartate + Ammonium  (cytosol)
   Genes: WP_008987618.1

8. L-aspartase (ASPT), EC 4.3.1.1
   L-Aspartate => Fumarate + Ammonium  (cytosol)
   Genes: WP_008986065.1

9. Aspartate semialdehyde dehydrogenase  irreversible (ASADi), EC 1.2.1.11
   4-Phospho-L-aspartate + H+ + NADPH => L-Aspartate 4-semialdehyde + NADP+ + Phosphate  (cytosol)
   Genes: WP_045062720.1

10. L-asparaginase (ASNNpp), EC 3.5.1.38
   L-Asparagine + H2O => L-Aspartate + Ammonium  (periplasm)
   Genes: WP_008987618.1